One subsystem of SRR9220216.asm1 (Gibbons-Lab/2021_microbiome_course_data), a genome-scale metabolic model of an organism or community that the file does not name: 44 reactions and 20 genes.
The model file names no subsystems; reactions are grouped by the subsystem or pathway that their identifiers have in BiGG, VMH, KEGG or MetaCyc, so a group may be only a fragment of its pathway.

- 2 methylbutyraldehyde + H2O + NAD+ ⇌ 2 methyl butanoic acid + 2 H+ + NADH in the cytosol. 2 methylbutanal dehydrogenase acid forming, no gene assigned.
- (S)-2-Acetolactate + Thiamine diphosphate ⇌ Hydroxy ethyl Thiamin diphosphate + Pyruvate in the cytosol. Acetolactate synthase (EC 2.2.1.6), encoded by k141_88_4.
- O-Acetyl-L-serine + Reduced thioredoxin + Thiosulfate → Acetate + L-Cysteine + Sulfite + Oxidized thioredoxin + H+ in the cytosol. O3-Acetyl-L-serine acetate-lyase (adding hydrogen sulfide), encoded by k141_259_12.
- 2-Oxoglutarate + L-Cysteine → L-Glutamate + Mercaptopyruvate in the cytosol. Aspartate transaminase, encoded by k141_122_103.
- Ala L glu L + H2O ⇌ L-Alanine + L-Glutamate in the cytosol. Aminopeptidase, encoded by k141_129_10.
- L-Alanine + H2O + NAD+ → H+ + NADH + Ammonium + Pyruvate in the cytosol. L-alanine dehydrogenase (EC 1.4.1.1), encoded by k141_146_9.
- Ala-Gln + H2O ⇌ L-Alanine + L-Glutamine in the cytosol. Aminopeptidase, encoded by k141_129_10.
- Ala L asp L + H2O ⇌ L-Alanine + L-Aspartate in the cytosol. Aminopeptidase, encoded by k141_129_10.
- H2O + H+ + Met L ala L C8H16N2O3S ⇌ L-Alanine + L-Methionine in the cytosol. Aminopeptidase, encoded by k141_129_10.
- Ala-L-Thr-L + H2O ⇌ L-Alanine + L-Threonine in the cytosol. Aminopeptidase, encoded by k141_129_10.
- L-alanylglycine + H2O ⇌ L-Alanine + Glycine in the cytosol. Aminopeptidase, encoded by k141_129_10.
- Ala-Leu + H2O ⇌ L-Alanine + L-Leucine in the cytosol. Aminopeptidase, encoded by k141_129_10.
- Ala-His + H2O ⇌ L-Alanine + L-Histidine in the cytosol. Aminopeptidase, encoded by k141_129_10.
- Gly-Leu + H2O ⇌ Glycine + L-Leucine + H+ in the cytosol. Gly-Leu aminopeptidase, encoded by k141_129_10.
- Gly asn L + H2O ⇌ L-Asparagine + Glycine in the cytosol. Aminopeptidase, encoded by k141_129_10.
- Gly asp L + H2O ⇌ L-Aspartate + Glycine in the cytosol. Aminopeptidase, encoded by k141_129_10.
- Gly-Gln + H2O ⇌ L-Glutamine + Glycine in the cytosol. Aminopeptidase, encoded by k141_129_10.
- 2 ATP + L-Glutamine + H2O + Bicarbonate → 2 ADP + Carbamoyl phosphate + L-Glutamate + 2 H+ + Phosphate in the cytosol. Carbamoyl-phosphate synthase (glutamine-hydrolysing), encoded by k141_283_78 and k141_283_79.
- Carbamoyl phosphate + Ornithine ⇌ L-Citrulline + H+ + Phosphate in the cytosol. Ornithine carbamoyltransferase, encoded by k141_183_15.
- Gly glu L + H2O ⇌ L-Glutamate + Glycine in the cytosol. Aminopeptidase, encoded by k141_129_10.
- Gly-Met + H2O ⇌ Glycine + L-Methionine in the cytosol. Aminopeptidase, encoded by k141_129_10.
- Gly-Cys + H2O ⇌ L-Cysteine + Glycine + H+ in the cytosol. Gly-Cys aminopeptidase, encoded by k141_129_10.
- Gly-Phe + H2O ⇌ Glycine + L-Phenylalanine + H+ in the cytosol. Gly-Phe aminopeptidase, encoded by k141_129_10.
- Gly-Tyr + H2O ⇌ Glycine + L-Tyrosine + H+ in the cytosol. Gly-Try aminopeptidase, encoded by k141_129_10.
- O-Phospho-L-serine + L-Threonine → L-Serine + L-Threonine O-3-phosphate in the cytosol. Threonine phosphotransferase, encoded by k141_171_56.
- Gly pro L C7H12N2O3 + H2O → Glycine + H+ + L-Proline in the cytosol. Aminopeptidase, encoded by k141_129_10.
- NADP+ + L-Proline → 1-Pyrroline-5-carboxylate + 2 H+ + NADPH in the cytosol. Proline oxidase (L-proline, NADP) (EC 1.5.1.2), encoded by k141_230_120.
- H2O + Proline-histidine-glutamine tripeptide → L-Glutamate + L-Histidine + L-Proline in the cytosol. Aminopeptidase, encoded by k141_129_10.
- H2O + Lysine-glutamine-glycine tripeptide → L-Glutamate + Glycine + L-Lysine in the cytosol. Aminopeptidase, encoded by k141_129_10.
- Glycine-glycine-glutamine tripeptide + H2O → L-Glutamine + 2 Glycine in the cytosol. Aminopeptidase, encoded by k141_129_10.
- H2O + Serine-glutamine-glycine tripeptide → L-Glutamate + Glycine + L-Serine in the cytosol. Aminopeptidase, encoded by k141_129_10.
- 4-Phospho-L-aspartate + NADPH + H+ ⇌ L-Aspartate 4-semialdehyde + NADP+ + Phosphate in the cytosol. Aspartate-semialdehyde dehydrogenase, encoded by k141_122_134.
- O-Acetyl-L-serine + L-Homocysteine → Acetate + L-Cystathionine + H+ in the cytosol. Cystathionine gamma-lyase, encoded by k141_9_43.
- 2-Dehydro-3-deoxy-D-arabino-heptonate 7-phosphate → 3-Dehydroquinate + Phosphate in the cytosol. 3-dehydroquinate synthase, encoded by k141_171_46.
- Acetyl-CoA + 2-Oxoglutarate + H2O + 2 H+ → CoA + 2 Hydroxybutane 1 2 4 tricarboxylate C7H7O7 in the cytosol. Homocitrate synthase, encoded by k141_283_36.
- L-Histidinol + NAD+ → H+ + L-Histidinal + NADH in the cytosol. L-Histidinol NAD oxidoreductase, encoded by k141_189_70.
- H2O + L-Histidinal + NAD+ → 2 H+ + L-Histidine + NADH in the cytosol. L-Histidinal NAD oxidoreductase, encoded by k141_189_70.
- S-Adenosyl-L-homocysteine + H+ + 5 Methyltetrahydropteroyltri L glutamate C25H36N8O12 ⇌ S-Adenosyl-L-methionine + Tetrahydropteroyltri L glutamate C24H34N8O12 in the cytosol. 5-methyltetrahydropteroyltriglutamate methyltransferase, encoded by k141_88_61.
- H2O + 1-(5-Phosphoribosyl)-ATP → Diphosphate + 1-(5-Phosphoribosyl)-AMP + H+ in the cytosol. Phosphoribosyl-ATP pyrophosphatase, encoded by k141_189_64.
- Phosphoenolpyruvate + Shikimate 5-phosphate ⇌ 5-O-(1-Carboxyvinyl)-3-phosphoshikimate + Phosphate in the cytosol. 3-phosphoshikimate 1-carboxyvinyltransferase, encoded by k141_47_1.
- 2-Methylbutanoyl-CoA + Phosphate → 2 methylbutanoyl p + CoA in the cytosol. 2 oxobutanoyl coa phosphotransacetylation, encoded by k141_122_110.
- 2 methylbutanoyl p + ADP → 2 methyl butanoic acid + ATP in the cytosol. 2 methylbutanoyl p acyl kinase, encoded by k141_122_109.
- L-Glutamate 5-semialdehyde + H2O + NAD+ → L-Glutamate + 2 H+ + NADH in the cytosol. PUTA3 (EC 1.2.1.88, 1.5.1.12), encoded by k141_230_120.
- L-Homoserine + O-Phospho-L-serine → O-Phospho-L-homoserine + L-Serine in the cytosol. Phosphoserine:homoserine phosphotransferase, encoded by k141_171_56.

Subsystem: Amino Acid Metabolism